Glyoxylate and dicarboxylate metabolism in Caldicellulosiruptor bescii DSM 6725
Subsystem of KBase model GCF_000022325.1, a genome-scale metabolic model of Caldicellulosiruptor bescii DSM 6725. It holds 5 reactions and 5 genes.
The model file names no subsystems; reactions are grouped by the subsystem or pathway that their identifiers have in BiGG, VMH, KEGG or MetaCyc, so a group may be only a fragment of its pathway.

1. (R,R)-tartrate hydro-lyase (oxaloacetate-forming) (rxn00245_c0), EC 4.2.1.32
   Tartrate => H2O + Oxaloacetate  (cytosol)
   Genes: ATHE_RS02520 or ATHE_RS13870

2. Glycolate:NADP+ oxidoreductase (rxn00324_c0), EC 1.1.1.26, 1.1.1.79
   NADP + Glycolate <=> NADPH + Glyoxalate + H+  (cytosol)
   Genes: gyaR

3. Glycolate:NAD+ oxidoreductase (rxn00512_c0), EC 1.1.1.26, 1.1.1.29, 1.1.99.14
   NAD + Glycolate <=> NADH + Glyoxalate + H+  (cytosol)
   Genes: gyaR

4. 4-hydroxy-2-oxoglutarate glyoxylate-lyase (pyruvate-forming) (rxn00328_c0), EC 4.1.3.16, 4.1.3.42
   4-Hydroxy-2-oxoglutarate <=> Pyruvate + Glyoxalate  (cytosol)
   Genes: ATHE_RS12015

5. Formate:NAD+ oxidoreductase (rxn00371_c0), EC 1.17.1.9, 1.2.1.2
   NAD + Formate => NADH + CO2  (cytosol)
   Genes: ATHE_RS06070